One subsystem of Model Exported from COBRA Toolbox (emilpaulitz/PCM), a genome-scale metabolic model of an organism or community that the file does not name: 6 reactions and 8 genes.

reaction | equation | compartment | EC | gene rule | PMID
L-Leucine:2-oxoglutarate aminotransferase | alpha-Ketoglutarate, 2-Oxoglutarate + L-Leucine <=> Glutamate + 4-Methyl-2-oxopentanoate | chloroplast | 2.6.1.42 | BCAT1 | -
acetyl-CoA:3-methyl-2-oxobutanoate C-acetyltransferase (thioester-hydrolysing, carboxymethyl-forming); | H2O, water + [FA0705] CoA 2:0 [Acetyl coenzyme A] + 3-Methyl-2-oxobutanoate => CoA + H+, proton + alpha-Isopropylmalate | chloroplast | 2.3.3.13 | LOC102578565 or LOC102593340 or LOC102601609 | -
2-Isopropylmalate hydro-lyase | 2 H+, proton + alpha-Isopropylmalate <=> H2O, water + 2-Isopropylmaleate | chloroplast | 4.2.1.33 | lcl_NW_006239697.1_prot_XP_006367458.1_36843 and lcl_NW_006239139.1_prot_XP_006356071.1_22533 | -
3-Isopropylmalate hydro-lyase | 2 H+, proton + (2R,3S)-3-Isopropylmalate <=> H2O, water + 2-Isopropylmaleate | chloroplast | 4.2.1.33 | lcl_NW_006239697.1_prot_XP_006367458.1_36843 and lcl_NW_006239139.1_prot_XP_006356071.1_22533 | -
(2R,3S)-3-isopropylmalate:NAD+ oxidoreductase | NAD+ + H+, proton + (2R,3S)-3-Isopropylmalate => NADH + (2S)-2-Isopropyl-3-oxosuccinate | chloroplast | 1.1.1.85 | LOC102586564 or lcl_NW_006238978.1_prot_XP_006344159.1_7616 | -
2-Oxo-4-methyl-3-carboxypentanoate decarboxylation | (2S)-2-Isopropyl-3-oxosuccinate => CO2, carbon dioxide + H+, proton + 4-Methyl-2-oxopentanoate | chloroplast | 1.1.1.85 | LOC102586564 or lcl_NW_006238978.1_prot_XP_006344159.1_7616 | -

Subsystem: MetaCyc:L-leucine biosynthesis